Novobiocin biosynthesis - Bacillus sp. FCW2
KEGG pathway bafc00401
Organism: Bacillus sp. FCW2 (Prokaryotes > Bacteria > Bacilli > Bacillus)
Projected from a reference pathway through KEGG orthologs, so not all of it need apply to this organism.
Only part of this genome's gene assignments is listed here.
Class: Metabolism > Biosynthesis of other secondary metabolites

## Reactions
* L-Tyrosine <=> 3-(4-Hydroxyphenyl)pyruvate. L-Tyrosine + 2-Oxoglutarate <=> 3-(4-Hydroxyphenyl)pyruvate + L-Glutamate (R00734, EC 2.6.1.1, 2.6.1.9). Catalysed by aspartate aminotransferase: K3G25_07215; histidinol-phosphate aminotransferase: hisC (K3G25_07085).
